# Cardiolipin Biosynthesis CL(14:0/19:0/19:0/i-22:0) (SMP0275888)

Organism: Mus musculus
Category: Metabolite Pathway / Metabolic

## Description
Cardiolipin (CL) is an important component of the inner mitochondrial membrane where it constitutes about 20% of the total lipid composition. It is essential for the optimal function of numerous enzymes that are involved in mitochondrial energy metabolism (Wikipedia). Cardiolipin biosynthesis occurs mainly in the mitochondria, but there also exists an alternative synthesis route for CDP-diacylglycerol that takes place in the endoplasmic reticulum. This second route may supplement this pathway. All membrane-localized enzymes are coloured dark green in the image. First, dihydroxyacetone phosphate (or glycerone phosphate) from glycolysis is used by the cytosolic enzyme glycerol-3-phosphate dehydrogenase [NAD(+)] to synthesize sn-glycerol 3-phosphate. Second, the mitochondrial outer membrane enzyme glycerol-3-phosphate acyltransferase esterifies an acyl-group to the sn-1 position of sn-glycerol 3-phosphate to form 1-acyl-sn-glycerol 3-phosphate (lysophosphatidic acid or LPA). Third, the enzyme 1-acyl-sn-glycerol-3-phosphate acyltransferase converts LPA into phosphatidic acid (PA or 1,2-diacyl-sn-glycerol 3-phosphate) by esterifying an acyl-group to the sn-2 position of the glycerol backbone. PA is then transferred to the inner mitochondrial membrane to continue cardiolipin synthesis. Fourth, magnesium-dependent phosphatidate cytidylyltransferase catalyzes the conversion of PA into CDP-diacylglycerol. Fifth, CDP-diacylglycerol--glycerol-3-phosphate 3-phosphatidyltransferase synthesizes phosphatidylglycerophosphate (PGP). Sixth, phosphatidylglycerophosphatase and protein-tyrosine phosphatase dephosphorylates PGP to form phosphatidylglycerol (PG). Last, cardiolipin synthase catalyzes the synthesis of cardiolipin by transferring a phosphatidyl group from a second CDP-diacylglycerol to PG. It requires a divalent metal cation cofactor.

## References
PMID 3027100, PMID 3755721, PMID 3015943, PMID 1721057, PMID 16682971, PMID 16141072